Lactobacillus plantarum strain RI-514 (Tjmoutinho/Lactobacillus): Drug metabolism - cytochrome P450
Organism: Lactiplantibacillus plantarum
3 reactions and 5 genes.
The model file names no subsystems; reactions are grouped by the subsystem or pathway that their identifiers have in BiGG, VMH, KEGG or MetaCyc, so a group may be only a fragment of its pathway.

1. 4-hydroxy-5-phenyltetrahydro-1,3-oxazin-2-one:NAD+ oxidoreductase (rxn11838_c), EC 1.1.1.1
   NAD + 4-Hydroxy-5-phenyltetrahydro-1,3-oxazin-2-one <=> NADH + H+ + 5-Phenyl-1,3-oxazinane-2,4-dione  (cytosol)
   Genes: 1590_._383_._peg_._1612 or 1590_._383_._peg_._2571 or 1590_._383_._peg_._2872 or 1590_._383_._peg_._513 or 1590_._383_._peg_._555

2. alcophosphamide:NAD+ oxidoreductase (rxn11809_c), EC 1.1.1.1
   NADH + H+ + Aldophosphamide <=> NAD + Alcophosphamide  (cytosol)
   Genes: 1590_._383_._peg_._1612 or 1590_._383_._peg_._2571 or 1590_._383_._peg_._2872 or 1590_._383_._peg_._513 or 1590_._383_._peg_._555

3. 2-phenyl-1,3-propanediol monocarbamate:NAD+ oxidoreductase (rxn11834_c), EC 1.1.1.1
   NAD + 2-Phenyl-1,3-propanediol monocarbamate <=> NADH + H+ + 3-Carbamoyl-2-phenylpropionaldehyde  (cytosol)
   Genes: 1590_._383_._peg_._1612 or 1590_._383_._peg_._2571 or 1590_._383_._peg_._2872 or 1590_._383_._peg_._513 or 1590_._383_._peg_._555

Genes: 1590_._383_._peg_._1612, 1590_._383_._peg_._2571, 1590_._383_._peg_._2872, 1590_._383_._peg_._513, 1590_._383_._peg_._555